FNEB6-bin-10 (celawson87/reverseEcology): Arginine and proline metabolism
Organism: an organism or community that the file does not name
27 reactions and 37 genes.
The model file names no subsystems; reactions are grouped by the subsystem or pathway that their identifiers have in BiGG, VMH, KEGG or MetaCyc, so a group may be only a fragment of its pathway.

reaction | equation | compartment | EC | gene rule | PMID
Creatinine iminohydrolase | H2O + H+ + Creatinine <=> NH3 + N-Methylhydantoin | cytosol | 3.5.4.1, 3.5.4.21 | FNEB6-bin-10_CDS_10129 | -
1-Pyrroline-4-hydroxy-2-carboxylate aminohydrolase (decyclizing) | NH3 + 2,5-Dioxopentanoate => H2O + H+ + 1-Pyrroline-4-hydroxy-2-carboxylate | cytosol | 3.5.4.22 | FNEB6-bin-10_CDS_10487 or FNEB6-bin-10_CDS_13686 | -
gamma-glutamyl-gamma aminobutyric acid dehydrogenase | H2O + NADP + gamma-glutamyl-gamma-butyraldehyde => NADPH + 2 H+ + gamma-Glutamyl-GABA | cytosol | 1.2.1.- | FNEB6-bin-10_CDS_10945 or FNEB6-bin-10_CDS_13185 | -
L-Arginine iminohydrolase | H2O + L-Arginine => NH3 + Citrulline | cytosol | 3.5.3.6 | FNEB6-bin-10_CDS_8333 or FNEB6-bin-10_CDS_8333 | -
Proline dehydrogenase | FAD + L-Proline <=> FADH2 + 1-Pyrroline-5-carboxylate | cytosol | 1.5.99.8 | FNEB6-bin-10_CDS_7812 | -
N2-Acetyl-L-ornithine:2-oxoglutarate aminotransferase | 2-Oxoglutarate + N-Acetylornithine <=> L-Glutamate + 2-Acetamido-5-oxopentanoate | cytosol | 2.6.1.11 | FNEB6-bin-10_CDS_13603 or FNEB6-bin-10_CDS_10690 | -
ATP:L-glutamate 5-phosphotransferase | ATP + L-Glutamate <=> ADP + L-Glutamyl 5-phosphate | cytosol | 2.7.2.11 | FNEB6-bin-10_CDS_10730 | -
L glutamate 5 semialdehyde NADP 5 oxidoreductase phosphorylating | NADPH + H+ + L-Glutamyl 5-phosphate => NADP + Phosphate + L-Glutamate5-semialdehyde | cytosol | 1.2.1.41 | FNEB6-bin-10_CDS_10731 | -
L-Glutamate 5-semialdehyde:NAD+ oxidoreductase | H2O + NAD + L-Glutamate5-semialdehyde => NADH + L-Glutamate + 2 H+ | cytosol | 1.2.1.88, 1.5.1.12 | FNEB6-bin-10_CDS_7812 | -
Acetyl-CoA:L-glutamate N-acetyltransferase | Acetyl-CoA + L-Glutamate => CoA + H+ + N-Acetyl-L-glutamate | cytosol | 2.3.1.1 | FNEB6-bin-10_CDS_10893 | -
N2-Acetyl-L-ornithine:L-glutamate N-acetyltransferase | L-Glutamate + N-Acetylornithine <=> Ornithine + N-Acetyl-L-glutamate | cytosol | 2.3.1.35 | FNEB6-bin-10_CDS_10893 | -
L ornithine carboxy lyase putrescine forming | Ornithine + H+ => CO2 + Putrescine | cytosol | 4.1.1.17 | FNEB6-bin-10_CDS_12663 | -
N2-Acetyl-L-ornithine amidohydrolase | H2O + N-Acetylornithine <=> Acetate + Ornithine | cytosol | 3.5.1.14, 3.5.1.16 | (FNEB6-bin-10_CDS_9395 or FNEB6-bin-10_CDS_10020 or FNEB6-bin-10_CDS_12961) or (FNEB6-bin-10_CDS_12765 or FNEB6-bin-10_CDS_10299) | -
L Arginine 4 aminobutanoate amidinotransferase | L-Arginine + GABA <=> Ornithine + 4-Guanidinobutanoate | cytosol | 2.1.4.1 | FNEB6-bin-10_CDS_9969 | -
Carbamoyl-phosphate:L-ornithine carbamoyltransferase | Ornithine + Carbamoylphosphate => Phosphate + H+ + Citrulline | cytosol | 2.1.3.3 | FNEB6-bin-10_CDS_13604 | -
4-Guanidinobutanoate amidinohydrolase | H2O + 4-Guanidinobutanoate <=> Urea + GABA | cytosol | 3.5.3.7 | FNEB6-bin-10_CDS_7523 | -
ATP:N-acetyl-L-glutamate 5-phosphotransferase | ATP + N-Acetyl-L-glutamate <=> ADP + n-acetylglutamyl-phosphate | cytosol | 2.7.2.8 | (FNEB6-bin-10_CDS_13615 or FNEB6-bin-10_CDS_10952) or (FNEB6-bin-10_CDS_13615 or FNEB6-bin-10_CDS_10952) | -
N acetyl L glutamate 5 semialdehyde NADP 5 oxidoreductase phosphrylating | NADPH + H+ + n-acetylglutamyl-phosphate => NADP + Phosphate + 2-Acetamido-5-oxopentanoate | cytosol | 1.2.1.38 | FNEB6-bin-10_CDS_10412 or FNEB6-bin-10_CDS_10413 | -
4-Guanidinobutanamide amidohydrolase | H2O + 4-Guanidinobutanamide => NH3 + 4-Guanidinobutanoate | cytosol | 3.5.1.4 | FNEB6-bin-10_CDS_10900 or FNEB6-bin-10_CDS_9379 | -
L-Arginine amidinohydrolase | H2O + L-Arginine => Ornithine + Urea | cytosol | 3.5.3.1 | FNEB6-bin-10_CDS_14219 | -
carbamoyl-phosphate:N2-acetyl-L-ornithine carbamoyltransferase | Carbamoylphosphate + N-Acetylornithine => Phosphate + H+ + N-Acetyl-L-citrulline | cytosol | 2.1.3.9 | FNEB6-bin-10_CDS_11397 | -
trans 4 Hydroxy L proline acceptor oxidoreductase | FAD + trans-4-Hydroxy-L-proline <=> FADH2 + 3-Hydroxy-L-1-pyrroline-5-carboxylate | cytosol | 1.5.-.- | FNEB6-bin-10_CDS_7812 | -
4-Aminobutyraldehyde:NAD+ oxidoreductase | H2O + NADP + 4-Aminobutanal => NADPH + 2 H+ + GABA | cytosol | 1.2.1.3 | FNEB6-bin-10_CDS_11591 or FNEB6-bin-10_CDS_9863 or FNEB6-bin-10_CDS_13174 or FNEB6-bin-10_CDS_9733 | -
4-aminobutanal:NAD+ 1-oxidoreductase | H2O + NAD + 4-Aminobutanal => NADH + 2 H+ + GABA | cytosol | 1.2.1.-, 1.2.1.19, 1.2.1.3 | (FNEB6-bin-10_CDS_9863 or FNEB6-bin-10_CDS_11591 or FNEB6-bin-10_CDS_13174 or FNEB6-bin-10_CDS_9733) or (FNEB6-bin-10_CDS_10945 or FNEB6-bin-10_CDS_13185) | -
rxn05126 | H2O + NAD + gamma-glutamyl-gamma-butyraldehyde => NADH + 2 H+ + gamma-Glutamyl-GABA | cytosol | 1.2.1.- | FNEB6-bin-10_CDS_10945 or FNEB6-bin-10_CDS_13185 | -
N2-succinyl-L-arginine iminohydrolase (decarboxylating) | 2 H2O + 2 H+ + N2-Succinyl-L-arginine => CO2 + 2 NH3 + N2-Succinyl-L-ornithine | cytosol | 2.6.1.69, 3.5.3.23 | FNEB6-bin-10_CDS_8333 | -
Urea-1-carboxylate amidohydrolase | H2O + 3 H+ + Allophanate => 2 CO2 + 2 NH3 | cytosol | 3.5.1.54 | (FNEB6-bin-10_CDS_10021 or FNEB6-bin-10_CDS_13344) or (FNEB6-bin-10_CDS_10681 and FNEB6-bin-10_CDS_10680) | -